Cardiolipin Biosynthesis CL(10:0/i-12:0/18:2(9Z,11Z)/22:0) (SMP0180275, PW181967)

Organism: Homo sapiens
Category: Metabolic

Description:
Cardiolipin (CL) is an important component of the inner mitochondrial membrane where it constitutes about 20% of the total lipid composition. It is essential for the optimal function of numerous enzymes that are involved in mitochondrial energy metabolism (Wikipedia). Cardiolipin biosynthesis occurs mainly in the mitochondria, but there also exists an alternative synthesis route for CDP-diacylglycerol that takes place in the endoplasmic reticulum. This second route may supplement this pathway. All membrane-localized enzymes are coloured dark green in the image. First, dihydroxyacetone phosphate (or glycerone phosphate) from glycolysis is used by the cytosolic enzyme glycerol-3-phosphate dehydrogenase [NAD(+)] to synthesize sn-glycerol 3-phosphate. Second, the mitochondrial outer membrane enzyme glycerol-3-phosphate acyltransferase esterifies an acyl-group to the sn-1 position of sn-glycerol 3-phosphate to form 1-acyl-sn-glycerol 3-phosphate (lysophosphatidic acid or LPA). Third, the enzyme 1-acyl-sn-glycerol-3-phosphate acyltransferase converts LPA into phosphatidic acid (PA or 1,2-diacyl-sn-glycerol 3-phosphate) by esterifying an acyl-group to the sn-2 position of the glycerol backbone. PA is then transferred to the inner mitochondrial membrane to continue cardiolipin synthesis. Fourth, magnesium-dependent phosphatidate cytidylyltransferase catalyzes the conversion of PA into CDP-diacylglycerol. Fifth, CDP-diacylglycerol--glycerol-3-phosphate 3-phosphatidyltransferase synthesizes phosphatidylglycerophosphate (PGP). Sixth, phosphatidylglycerophosphatase and protein-tyrosine phosphatase dephosphorylates PGP to form phosphatidylglycerol (PG). Last, cardiolipin synthase catalyzes the synthesis of cardiolipin by transferring a phosphatidyl group from a second CDP-diacylglycerol to PG. It requires a divalent metal cation cofactor.

References:
PMID 16678169, PMID 21173190, PMID 22409430, PMID 16460752, PMID 24549054, PMID 7772607, PMID 14702039, PMID 17974005